Exchange and demand reactions in Streptococcus anginosus C238
Subsystem of KBase model GCF_000463505.1, a genome-scale metabolic model of Streptococcus anginosus C238. It holds 78 reactions.

Boundary reactions, extracellular space, leaves the system: CELB; Gly-Gln; CO2; L-Arginine; Gly-Tyr; Gly-Phe; Riboflavin; Ornithine; Amylotriose; ala-L-asp-L; BET; Gly-Cys; ala-L-glu-L; Gly-Leu; Thiamin; D-Methionine; Salicin; L-Isoleucine; Sorbitol; Dulcose; D-Mannose; gly-glu-L; D-Mannitol; Sucrose; met-L-ala-L; Maltose; gly-asn-L; L-methionine R-oxide; Ala-His; Uracil; Ursin; Gly-Met; L-Leucine; Cys-Gly; Spermidine; Maltohexaose; ala-L-Thr-L; 4-Hydroxy-benzylalcohol; BIOT; L-Glutamine; L-Valine; Ala-Gln; Cd2+; LACT; L-alanylglycine; Ala-Leu; Glycerol; L-Methionine S-oxide; gly-pro-L; GLUM; gly-asp-L; Putrescine; N-Acetyl-D-glucosamine; L-Arabinose; L-Cysteine; L-Methionine; L-Proline; TRHL; D-Fructose.
Boundary reactions, extracellular space, both ways: Co2+; Zn2+; Mg; Mn2+; Cl-; fe3; D-Glucose; NH3; Na+; Phosphate; Ca2+; K+; O2; H+; H2O; Cu2+; Sulfate.
Boundary reactions, cytosol, leaves the system: glycogen(n-1); Biomass.